One subsystem of Lactobacillus salivarius strain KLW009 (Tjmoutinho/Lactobacillus), a genome-scale metabolic model of Ligilactobacillus salivarius: 3 reactions and 5 genes.
The model file names no subsystems; reactions are grouped by the subsystem or pathway that their identifiers have in BiGG, VMH, KEGG or MetaCyc, so a group may be only a fragment of its pathway.

reaction | equation | compartment | EC | gene rule | PMID
ATP:acetate phosphotransferase | ATP + Acetate ⇌ ADP + Acetylphosphate | cytosol | 2.7.2.1, 2.7.2.15 | 1624__SBML_DOTcSBML_DOT__peg_._1399 or 1624__SBML_DOTcSBML_DOT__peg_._1484 | -
acetyl-CoA:phosphate acetyltransferase | Phosphate + Acetyl-CoA ⇌ CoA + Acetylphosphate | cytosol | 2.3.1.8 | 1624__SBML_DOTcSBML_DOT__peg_._232 | -
L-arginine:taurine amidinotransferase | L-Arginine + Taurine ⇌ Ornithine + Taurocyamine | cytosol | 2.1.4.1 | 1624__SBML_DOTcSBML_DOT__peg_._412 or 1624__SBML_DOTcSBML_DOT__peg_._459 | -

Genes: 1624__SBML_DOTcSBML_DOT__peg_._1399, 1624__SBML_DOTcSBML_DOT__peg_._1484, 1624__SBML_DOTcSBML_DOT__peg_._412, 1624__SBML_DOTcSBML_DOT__peg_._459, 1624__SBML_DOTcSBML_DOT__peg_._232

Subsystem: Taurine and hypotaurine metabolism